218538.0 (lanl/friendlyNets): Galactose metabolism
Organism: Dialister invisus
5 reactions and 7 genes.
The model file names no subsystems; reactions are grouped by the subsystem or pathway that their identifiers have in BiGG, VMH, KEGG or MetaCyc, so a group may be only a fragment of its pathway.

reaction | equation | compartment | EC | gene rule | PMID
ATP:D-tagatose-6-phosphate 1-phosphotransferase | D-Tagatose 6-phosphate + ATP => D-Tagatose 1,6-biphosphate + ADP + H+ | cytosol | 2.7.1.11, 2.7.1.144, 2.7.1.56 | MBF1130317.1 | -
UDPglucose 4-epimerase | UDP-glucose <=> UDP-galactose | cytosol | 5.1.3.2 | MBF1129137.1 or MBF1129594.1 or MBF1130105.1 or MBF1130192.1 | -
UDP-D-galactopyranose furanomutase | UDP-galactose <=> UDP-D-galacto-1,4-furanose | cytosol | 5.4.99.9 | MBF1130152.1 | -
UDPglucose:alpha-D-galactose-1-phosphate uridylyltransferase | UDP-glucose + D-Galactose 1-phosphate <=> UDP-galactose + Glucose-1-phosphate | cytosol | 2.7.7.12 | MBF1129838.1 | -
UTP:alpha-D-galactose-1-phosphate uridylyltransferase | D-Galactose 1-phosphate + UTP => PPi + UDP-galactose | cytosol | 2.7.7.10 | MBF1129838.1 | -